Cardiolipin Biosynthesis CL(8:0/8:0/a-17:0/i-24:0) (SMP0288698, PW290579)

Organism: Homo sapiens
Category: Metabolite Pathway / Metabolic

Reactions among these elements
1. Dihydroxyacetone phosphate + NADH => Glycerol 3-phosphate + NAD; enzyme: Glycerol-3-phosphate dehydrogenase [NAD(+)], cytoplasmic (GPD1)
2. Octanoyl-CoA + Glycerol 3-phosphate => Coenzyme A + LysoPA(8:0/0:0); enzyme: Glycerol-3-phosphate acyltransferase (GPAM)
3. LysoPA(8:0/0:0) + Octanoyl-CoA => Coenzyme A + PA(8:0/8:0); enzyme: 1-Acyl-sn-glycerol-3-phosphate acyltransferase epsilon

Proteins
Glycerol-3-phosphate dehydrogenase [NAD(+)], cytoplasmic (GPD1, P21695); 1-Acyl-sn-glycerol-3-phosphate acyltransferase epsilon (AGPAT5, Q9NUQ2); Phosphatidate cytidylyltransferase 2 (CDS2, O95674); CDP-diacylglycerol--glycerol-3-phosphate 3-phosphatidyltransferase, mitochondrial (PGS1, Q32NB8); Phosphatidylglycerophosphatase and protein-tyrosine phosphatase 1 (PTPMT1, Q8WUK0); Cardiolipin synthase (CRLS1, Q9UJA2); Glycerol-3-phosphate acyltransferase

Genes in the diagram
GPAM

Metabolites
CDP-DG(a-17:0/i-24:0); Coenzyme A; Cytidine monophosphate; Cytidine triphosphate; Dihydroxyacetone phosphate; Glycerol 3-phosphate; Hydrogen Ion; LysoPA(8:0/0:0); NAD; NADH; Octanoyl-CoA; PA(8:0/8:0); PG(16:0/16:0); Phosphate; Pyrophosphate; Water

Description
Cardiolipin (CL) is an important component of the inner mitochondrial membrane where it constitutes about 20% of the total lipid composition. It is essential for the optimal function of numerous enzymes that are involved in mitochondrial energy metabolism (Wikipedia). Cardiolipin biosynthesis occurs mainly in the mitochondria, but there also exists an alternative synthesis route for CDP-diacylglycerol that takes place in the endoplasmic reticulum. This second route may supplement this pathway. All membrane-localized enzymes are coloured dark green in the image. First, dihydroxyacetone phosphate (or glycerone phosphate) from glycolysis is used by the cytosolic enzyme glycerol-3-phosphate dehydrogenase [NAD(+)] to synthesize sn-glycerol 3-phosphate. Second, the mitochondrial outer membrane enzyme glycerol-3-phosphate acyltransferase esterifies an acyl-group to the sn-1 position of sn-glycerol 3-phosphate to form 1-acyl-sn-glycerol 3-phosphate (lysophosphatidic acid or LPA). Third, the enzyme 1-acyl-sn-glycerol-3-phosphate acyltransferase converts LPA into phosphatidic acid (PA or 1,2-diacyl-sn-glycerol 3-phosphate) by esterifying an acyl-group to the sn-2 position of the glycerol backbone. PA is then transferred to the inner mitochondrial membrane to continue cardiolipin synthesis. Fourth, magnesium-dependent phosphatidate cytidylyltransferase catalyzes the conversion of PA into CDP-diacylglycerol. Fifth, CDP-diacylglycerol--glycerol-3-phosphate 3-phosphatidyltransferase synthesizes phosphatidylglycerophosphate (PGP). Sixth, phosphatidylglycerophosphatase and protein-tyrosine phosphatase dephosphorylates PGP to form phosphatidylglycerol (PG). Last, cardiolipin synthase catalyzes the synthesis of cardiolipin by transferring a phosphatidyl group from a second CDP-diacylglycerol to PG. It requires a divalent metal cation cofactor.

References
PMID 16678169, PMID 21173190, PMID 22409430, PMID 16460752, PMID 24549054, PMID 7772607, PMID 14702039, PMID 17974005